One subsystem of P1_B6 (Mvgnu/glyclact), a genome-scale metabolic model of an organism or community that the file does not name: 3 reactions and 1 gene.
The model file names no subsystems; reactions are grouped by the subsystem or pathway that their identifiers have in BiGG, VMH, KEGG or MetaCyc, so a group may be only a fragment of its pathway.

reaction | equation | compartment | EC | gene rule | PMID
GDOCBIK | Adenosyl cobinamide + GTP <-> Adenosyl cobinamide phosphate + GDP + H+ | cytosol | - | - | -
SAMU3 | S-Adenosyl-L-methionine + 7 H+ + Uroporphyrinogen III -> S-Adenosyl-L-homocysteine + Precorrin-1 | cytosol | - | ODOCAPHA_00072 | -
ALMPC | S-Adenosyl-L-methionine + Precorrin-1 -> S-Adenosyl-L-homocysteine + Dihydrosirohydrochlorin + 8 H+ | cytosol | - | ODOCAPHA_00072 | -

Subsystem: Vitamin B12 and protoheme metabolism